One subsystem of reduced_model_S40 (LewisLabUCSD/iCHO3K), a genome-scale metabolic model of an organism or community that the file does not name: 82 reactions and 119 genes.

reaction | equation | compartment | EC | gene rule | PMID
glycerol kinase | atp c10h12n5o13p3 + glycerol => H+ + adp c10h12n5o10p2 + glycerol 3-phosphate | mitochondrion | 2.7.1.30 | Gk5 | -
CDP-Diacylglycerol-Glycerol-3-Phosphate 3-Phosphatidyltransferase | glycerol 3-phosphate + cytidine-5'-diphosphate-diacylglycerol => H+ + cmp c9h12n3o8p + phosphatidyl glycerol phosphate | mitochondrion | - | Pgs1 | -
glycerol-3-phosphate acyltransferase | glycerol 3-phosphate + rtotalcoa => CoA + lysophosphatidic acid | mitochondrion | - | Gpam or Gpat2 | -
1-acylglycerol-3-phosphate O-acyltransferase 1 | rtotal2coa + lysophosphatidic acid => CoA + phosphatidate(2-) | mitochondrion | - | Agpat5 or Gpat2 or Agpat4 or Abhd5 or Mboat2 or Gpat3 or Agpat2 or Agpat1 or Agpat5 or Agpat3 or Lclat1 | -
phosphatidate cytidylyltransferase | H+ + ctp c9h12n3o14p3 + phosphatidate(2-) => diphosphate + cytidine-5'-diphosphate-diacylglycerol | mitochondrion | - | Cds1 or Cds2 | -
CDP-Diacylglycerol:Phosphatidylglycerol 3-Phosphatidyltransferase | cytidine-5'-diphosphate-diacylglycerol + phosphatidylglycerol(1-) => H+ + cmp c9h12n3o8p + cardiolipin | mitochondrion | - | Crls1 | -
Formate Dehydrogenase | 2 H+ + 2 NADPH + palmitoyl-coa (n-c16:0coa) => CoA + 2 NADP+ + hexadecanol | peroxisome | - | LOC100758702 or Far1 | -
1-Acyl-Glycerone-3-Phosphate:Long-Chain-Alcohol O-3-Phospho-2-Oxopropanyltransferase | Dihydroxyacetone phosphate acyl ester + hexadecanol => hexadecanoate (n-c16:0) + o-alkylglycerone phosphate(2-) | peroxisome | - | Agps | -
ATP:Glycerone Phosphotransferase | atp c10h12n5o13p3 + dihydroxyacetone => H+ + adp c10h12n5o10p2 + dihydroxyacetone phosphate | extracellular space | - | Tkfc | -
phosphatidylethanolamine N-methyltransferase | 3 s-adenosyl-l-methionine + phosphatidylethanolamine => 3 H+ + 3 s-adenosyl-l-homocysteine + phosphatidylcholine | endoplasmic reticulum | - | Pemt | -
choline phosphatase | h2o + phosphatidylcholine => H+ + choline c5h14no + phosphatidate(2-) | endoplasmic reticulum | - | Pld1 or Pld2 or Pld3 or Pld4 | -
Phospholipase A2, extracellular | h2o + phosphatidylcholine => H+ + lysophosphatidylcholine + r total 2 position | extracellular space | - | Pla2g5 or Pla2g12a or Pla2g2f or Pla2g2d or Pla2g10 or Pla2g2e or Pla2g4e or Pla2g2a or Pla2g3 or Pla2g4b | -
Phosphatidylserine decarboxylase | H+ + phosphatidylserine => co2 + phosphatidylethanolamine | mitochondrion | - | Pisd | -
phosphatidylethanolamine N-methyltransferase | 3 s-adenosyl-l-methionine + phosphatidylethanolamine => 3 H+ + 3 s-adenosyl-l-homocysteine + phosphatidylcholine | mitochondrion | - | Pemt | -
Alcohol Dehydrogenase (NADP+) | NADPH + Dihydroxyacetone phosphate acyl ester => H+ + NADP+ + lysophosphatidic acid | cytosol | - | Akr1a1 | -
Acylglycerol kinase | atp c10h12n5o13p3 + Diacylglycerol => H+ + adp c10h12n5o10p2 + phosphatidate(2-) | mitochondrion | - | Agk | -
Beta-Galactosidase, Lysosomal | h2o + ganglioside gm1 => d-galactose + n-acetyl-beta-d-galactosaminyl-(1->4)-[alpha-n-acetylneuraminosyl-(2->3)]-beta-d-galactosyl-beta-d-glucosyl-(1<->1)-ceramide anion | lysosome | - | (Ctsa and Glb1 and Galns and Neu1 and Psap) or (Ctsa and Glb1 and Galns and Neu1 and Gm2a) or (Ctsa and Glb1 and Psap) or (Ctsa and Glb1 and Gm2a) | -
Hexosaminidase A, Lysosomal | h2o + n-acetyl-beta-d-galactosaminyl-(1->4)-[alpha-n-acetylneuraminosyl-(2->3)]-beta-d-galactosyl-beta-d-glucosyl-(1<->1)-ceramide anion => n-acetyl-d-galactosamine + alpha-n-acetylneuraminosyl-(2->3)-beta-d-galactosyl-(1->4)-beta-d-glucosylceramide(1-); gm3 | lysosome | - | Hexa and (LOC100756951 or LOC100756663 or LOC100766960) and Gm2a | -
Beta-Galactosidase, Lysosomal | h2o + gibberellin a1(1-) => d-galactose + gibberellin a2 | lysosome | - | (Ctsa and Glb1 and Galns and Neu1 and Psap) or (Ctsa and Glb1 and Galns and Neu1 and Gm2a) or (Ctsa and Glb1 and Psap) or (Ctsa and Glb1 and Gm2a) | -
Hexosaminidase A;Lysosomal Or Hexosaminidase B;Lysosomal | h2o + gibberellin a2 => n-acetyl-d-galactosamine + galactosyl glucosyl ceramide | lysosome | - | Hexa and (LOC100756951 or LOC100756663 or LOC100766960) and Gm2a | -
Diacylglycerol phosphate kinase | atp c10h12n5o13p3 + Diacylglycerol => H+ + adp c10h12n5o10p2 + phosphatidate(2-) | cytosol | - | Agk | -
phosphatidate cytidylyltransferase | H+ + phosphatidate(2-) + ctp c9h12n3o14p3 => diphosphate + cytidine-5'-diphosphate-diacylglycerol | cytosol | - | Cds1 or Cds2 | -
phosphatidyl-CMP: glycerophosphate phosphatidyltransferase | glycerol 3-phosphate + cytidine-5'-diphosphate-diacylglycerol => H+ + cmp c9h12n3o8p + phosphatidyl glycerol phosphate | cytosol | - | Pgs1 | -
alkyl acylglycerol phosphoethanolamine transferase | H+ + 1-alkyl 2-acylglycerol + cdpethanolamine c11h19n4o11p2 <=> h2o + cmp c9h12n3o8p + 1-alkyl 2-acylglycerol 3-phosphoethanolamine | cytosol | - | Cept1 | -
phosphatidylinositol synthase (Homo sapiens) | cytidine-5'-diphosphate-diacylglycerol + myo-inositol <=> H+ + 1-phosphatidyl-1d-myo-inositol(1-) + cmp c9h12n3o8p | cytosol | - | Cdipt | -
phosphatidylinositol 4-kinase | atp c10h12n5o13p3 + 1-phosphatidyl-1d-myo-inositol(1-) => H+ + adp c10h12n5o10p2 + 1-phosphatidyl-1d-myo-inositol 4-phosphate(3-) | cytosol | - | Pi4kb or Pi4k2a or Pi4ka | -
phosphatidylinositol 4-phosphate 5-kinase | atp c10h12n5o13p3 + 1-phosphatidyl-1d-myo-inositol 4-phosphate(3-) => H+ + adp c10h12n5o10p2 + phosphatidylinositol 4,5-bisphosphate | cytosol | - | LOC100750926 or Pip5k1a or Pip5k1c | -
phospholipase A2 (phosphatidylinositol) | h2o + 1-phosphatidyl-1d-myo-inositol(1-) => H+ + r total 2 position + lysophosphatidylinositol | cytosol | - | Pla2g4a or Pla2g4c or Pla2g4d or Pla2g4e or Pla2g4f or Pla2g6 or Pnpla1 or Pla2g4b | -
alkyl glycerol phosphate acyltransferase | H+ + r total 2 position + o-alkylglycerone phosphate(2-) => h2o + 1-alkyl 2-acylglycerol 3-phosphate | cytosol | - | Agpat1 | -
alkyl glycerol phosphate hydrolase | h2o + 1-alkyl 2-acylglycerol 3-phosphate => phosphate + 1-alkyl 2-acylglycerol | cytosol | - | - | -
CDPethanolamine:1-Alkyl-2-Acylglycerol Ethanolaminephosphotransferase | 1-alkyl 2-acylglycerol + cdpethanolamine c11h19n4o11p2 => cmp c9h12n3o8p + 1-alkyl 2-acylglycerol 3-phosphoethanolamine | cytosol | - | Cept1 or Selenoi | -
alkyl acylglycerol phosphocholine transferase | cdpcholine c14h25n4o11p2 + 1-alkyl 2-acylglycerol => H+ + h2o + 1-alkyl 2-acylglycerol 3-phosphocholine + cmp c9h12n3o8p | cytosol | - | Cept1 | -
Phospholipase A2 - Alkyl Acyl Pchol | h2o + 1-alkyl 2-acylglycerol 3-phosphocholine => H+ + 1-alkyl 2-lysoglycerol 3-phosphocholine + r total 2 position | cytosol | - | Pla2g4a or Pla2g4c or Pla2g4d or Pla2g4e or Pla2g4f or Pla2g6 or Pnpla1 or LOC100768312 or Pla2g4b or Pla2g6 | -
Acyl Coenzyme A:1-Alkyl-Sn-Glycero-3-Phosphocholine O-Acyltransferase | rtotalcoa c + 1-alkyl 2-lysoglycerol 3-phosphocholine => CoA + 1-alkyl 2-acylglycerol 3-phosphocholine | cytosol | - | Lpcat2 or Lpcat3 or LOC103161085 or Lpcat4 | -
alkyl glycerol phosphocholine acetyl transferase | acetyl-coa + 1-alkyl 2-lysoglycerol 3-phosphocholine => CoA + 1-alkyl 2-acteylglycerol 3-phosphocholine | cytosol | - | LOC100768815 or Lpcat2 or LOC103161085 or Lpcat3 or Lpcat4 or Lpgat1 | -
Platelet-activating factor acetylhydrolase | h2o + 1-alkyl 2-acteylglycerol 3-phosphocholine => H+ + acetate + 1-alkyl 2-lysoglycerol 3-phosphocholine | cytosol | - | Pafah2 or (LOC100774126 and Pafah1b3) or Pafah1b1 or LOC100774126 or Pafah1b3 | -
Lysophosphatidylinositol acyltransferase | rtotalcoa c + lysophosphatidylinositol => CoA + 1-phosphatidyl-1d-myo-inositol(1-) | cytosol | - | Mboat7 | -
Phosphatidylglycerol phosphate phosphatase (cho) | h2o + phosphatidyl glycerol phosphate => phosphate + phosphatidylglycerol(1-) | cytosol | - | Ptpmt1 | -
phospholipase A2 (phosphatidylglycerol) | h2o + phosphatidylglycerol(1-) => H+ + r total 2 position + 1 acyl phosphoglycerol | cytosol | - | Pla2g2d or Pla2g10 or Pla2g2e or Pla2g2a | -
Lysophosphatidylglycerol acyltransferase | rtotalcoa c + 1 acyl phosphoglycerol => CoA + phosphatidylglycerol(1-) | cytosol | - | Mboat1 or Lpgat1 | -
Alpha-Galactosidase, Lysosomal | h2o + trihexosyl ceramide => d-galactose + galactosyl glucosyl ceramide | lysosome | - | Gla and Psap | -
1- (Sn-Glycero-3-Phospho)-1D-Myo-Inositol Glycerophosphohydrolase | h2o + sn-glycero-3-phospho-1-inositol => H+ + glycerol 3-phosphate + myo-inositol | cytosol | - | Gde1 | -
Glycerol-3-Phosphate Dehydrogenase (NAD) | NAD+ + glycerol 3-phosphate <=> H+ + NADH + dihydroxyacetone phosphate | cytosol | 1.1.1.8, 1.1.1.94 | Gpd1 | -
Glycerol-3-phosphate dehydrogenase | H+ + NADH + dihydroxyacetone phosphate <=> NAD+ + glycerol 3-phosphate | cytosol | 1.1.1.8, 1.1.1.94 | Gpd1 or Gpd1l | -
glycerol-3-phosphate acyltransferase | glycerol 3-phosphate + rtotalcoa c => CoA + lysophosphatidic acid | cytosol | - | Gpam or Gpat3 or Gpat4 or Gpat2 | -
Glycerol-3-Phosphate Dehydrogenase [NAD (P)+] | H+ + NADPH + dihydroxyacetone phosphate => NADP+ + glycerol 3-phosphate | cytosol | - | Gpd1 | -
alkaline phosphatase | h2o + dihydroxyacetone phosphate => phosphate + glycerone, dihydroxyacetone | cytosol | 3.1.3, 3.1.3.1, 3.1.3.2 | LOC100751774 or Alpl or LOC100751196 or LOC113833527 or LOC100750903 | -
dihydroxyacetone kinase | atp c10h12n5o13p3 + glycerone, dihydroxyacetone => H+ + adp c10h12n5o10p2 + dihydroxyacetone phosphate | cytosol | 2.7.1.29 | Tkfc | -
Sn-Glycero-3-Phospho-1-Inositol Inositolphosphohydrolase | h2o + sn-glycero-3-phospho-1-inositol <=> H+ + glycerol + 1d-myo-inositol 1-phosphate(2-) | cytosol | - | Gdpd2 | -
Ceramide phosphate Phosphatase | h2o + ceramide 1-phosphate(2-) => phosphate + n-acylsphingosine | cytosol | - | Plpp3 or Plpp1 or Plpp2 or Plpp5 or Plpp7 | -
alkyl glycerol phosphate reductase | H+ + NADPH + 1-alkyldihydroxyacetone phosphate => NADP+ + o-alkylglycerone phosphate(2-) | cytosol | - | - | -
Hydroxy alkyl chain synthasis | 2 H+ + 2 NADPH + rtotalcoa <=> CoA + 2 NADP+ + hydroxy alkyl chain | peroxisome | - | - | -
alkylglycerone phosphate synthase | Dihydroxyacetone phosphate acyl ester + hydroxy alkyl chain => H+ + 1-alkyldihydroxyacetone phosphate + rtotal | peroxisome | - | Agps | -
GapFill-R02056 | s-adenosyl-l-methionine + phosphatidylethanolamine <=> s-adenosyl-l-homocysteine + phosphatidyl-n-methylethanolamine | cytosol | - | Pemt | -
RE0066 | s-adenosyl-l-methionine + phosphatidyl-n-methylethanolamine => 2 H+ + s-adenosyl-l-homocysteine + phosphatidyl-n-dimethylethanolamine | cytosol | 2.1.1.103, 2.1.1.16, 2.1.1.71 | - | -
S-Adenosyl-L-Methionine:Phosphatidyl-N-Dimethylethanolamine N-Methyltransferase | s-adenosyl-l-methionine + phosphatidyl-n-dimethylethanolamine => s-adenosyl-l-homocysteine + phosphatidylcholine | cytosol | 2.1.1.16, 2.1.1.71 | Pemt | -
Phospholipase A2, cytosolic | h2o + phosphatidylcholine => H+ + lysophosphatidylcholine + r total 2 position | cytosol | - | Pla2g6 or Pla2g3 or Pla2g4a or Pla2g12a or Pla2g5 or Pla2g2f or Pla2g4b or Pla2g4e or Pla2g4c or Pla2g4f or LOC100768312 or Pla2g2a or Pla2g2e or Pla2g4d | -
lysophospholipase | h2o + lysophosphatidylcholine => H+ + rtotal c + sn-glycero-3-phosphocholine | cytosol | - | Pla2g4a or Lypla1 or LOC100759021 | -
Glycerophosphodiester phosphodiesterase (Glycerophosphocholine) | h2o + sn-glycero-3-phosphocholine => H+ + glycerol 3-phosphate + choline c5h14no | cytosol | 3.1.4.2, 3.1.4.46 | Gpcpd1 | -
Phosphatidylserine synthase 1 cho | l-serine + phosphatidylcholine <=> phosphatidylserine + choline c5h14no | cytosol | - | Ptdss1 | -
Choline kinase | atp c10h12n5o13p3 + choline c5h14no => H+ + adp c10h12n5o10p2 + choline phosphate c5h13no4p | cytosol | 2.7.1.32 | Chkb and Chka | -
choline phosphate cytididyltransferase | H+ + ctp c9h12n3o14p3 + choline phosphate c5h13no4p => diphosphate + cdpcholine c14h25n4o11p2 | cytosol | 2.7.7.15 | Pcyt1a or Pcyt1b | -
choline phosphotransferase | Diacylglycerol + cdpcholine c14h25n4o11p2 => H+ + phosphatidylcholine + cmp c9h12n3o8p | cytosol | - | Cept1 or Chpt1 | -
Phosphatidylserine synthase 2 cho | l-serine + phosphatidylethanolamine <=> phosphatidylserine + ethanolamine | cytosol | - | LOC100763873 or Ptdss2 or Ptdss1 | -
Ethanolamine kinase | atp c10h12n5o13p3 + ethanolamine => H+ + adp c10h12n5o10p2 + ethanolamine phosphate c2h7no4p | cytosol | 2.7.1.82 | Etnk2 or Etnk1 or (Chkb and Chka) | -
phosphoethanolamine cytidyltransferase | H+ + ctp c9h12n3o14p3 + ethanolamine phosphate c2h7no4p => diphosphate + cdpethanolamine c11h19n4o11p2 | cytosol | 2.7.7.14 | Pcyt2 | -
ethanolamine phosphotransferase | Diacylglycerol + cdpethanolamine c11h19n4o11p2 => H+ + phosphatidylethanolamine + cmp c9h12n3o8p | cytosol | 2.7.8.1 | Cept1 or Selenoi | -
Phospholipase D | h2o + phosphatidylethanolamine => H+ + phosphatidate(2-) + ethanolamine | cytosol | - | Pld1 or Pld3 or Pld2 or Pld4 | -
S-Adenosyl-L-Methionine:Phosphatidylethanolamine N-Methyltransferase | s-adenosyl-l-methionine + phosphatidylethanolamine => 2 H+ + s-adenosyl-l-homocysteine + pe-nme-ld-pool | cytosol | - | Pemt | -
S-Adenosyl-L-Methionine:Phosphatidyl-N-Methylethanolamine N-Methyltransferase | s-adenosyl-l-methionine + pe-nme-ld-pool => H+ + s-adenosyl-l-homocysteine + phosphatidyl-n-dimethylethanolamine | cytosol | - | Pemt | -
phospholipase A2 (phosphatidylethanolamine) | h2o + phosphatidylethanolamine => H+ + lysophosphatidylethanolamine + r total 2 position | cytosol | - | Pla2g4d or Pla2g4f or Pla2g4b or Pla2g3 or Pla2g2f or LOC100761323 or Pla2g5 or Pla2g10 or Pla2g2d or Pla2g2e or Pla2g2a | -
Lysophospholipase | h2o + lysophosphatidylethanolamine => H+ + r total 2 position + sn-glycerol-3-pe | cytosol | - | Lypla2 or Pnpla6 or Pla2g15 or Pla2g4a or Pnpla7 or Pnpla8 or Plb1 or Aspg or Clcf1 | -
Sn-Glycero-3-Phosphoethanolamine Glycerophosphohydrolase | h2o + sn-glycerol-3-pe => H+ + glycerol 3-phosphate + ethanolamine | cytosol | - | Gpcpd1 | -
Lysophosphatidylethanolamine acyltransferase | lysophosphatidylethanolamine + rtotalcoa c => CoA + phosphatidylethanolamine | cytosol | - | Lpcat2 or Lpcat3 or LOC103161085 or Lpcat4 | -
BiGGRxn49 | H+ + phosphatidylserine <=> co2 + phosphatidylethanolamine | cytosol | - | Pisd | -
Sphinganine 1-phosphate aldolase | ethanolamine phosphate c2h7no4p + hexadecanal c16h32o => sphinganine 1 phosphate c18h39no5p | cytosol | - | Sgpl1 | -
phospholipase A2 (phosphatidylserine) | h2o + phosphatidylserine => H+ + r total 2 position + lysophosphatidylserine | cytosol | - | Ddhd1 or Pla1a | -
Lysophosphatidylserine acyltransferase | rtotalcoa c + lysophosphatidylserine => CoA + phosphatidylserine | cytosol | - | Lpcat3 or Lpcat4 or Mboat1 | -
Glycerophosphocholine Phosphodiesterase | h2o + sn-glycero-3-phosphocholine => H+ + choline c5h14no + glycerol 2-phosphate | cytosol | - | Gpcpd1 | -
Lysophosphatidylcholine acyltransferase | rtotalcoa c + lysophosphatidylcholine => CoA + phosphatidylcholine | cytosol | - | LOC100768815 or Lpcat2 or LOC103161085 or Lpcat3 or Lpcat4 | -
dilysocardiolipin acyltransferase | H+ + rtotalcoa c + 2,2'-dilysocardiolipin => CoA + monolysocardiolipin | cytosol | - | Lclat1 | -
phospholipase A2 (monolysocardiolipin) | h2o + monolysocardiolipin => 2 H+ + r total 2 position + 2,2'-dilysocardiolipin | cytosol | - | Pla2g4a or Pla2g4c or Pla2g4d or Pla2g4e or Pla2g4f or Pla2g6 or Pnpla1 or Pla2g4b | -

Genes: Gpd1, Gpd1l, Pemt, Gk5, Gpcpd1, Pgs1, Crls1, Pld1, Pld3, Pld2, Pld4, Lypla2, Pnpla6, Pla2g15, Pla2g4a, Pnpla7, Pnpla8, Plb1, Aspg, Clcf1, LOC100758702, Far1, Agps, Cept1, Selenoi, Lpcat2, Lpcat3, LOC103161085, Lpcat4, Tkfc, Lypla1, LOC100759021, Pafah2, LOC100774126, Pafah1b3, Pafah1b1, LOC100768815, Lpgat1, Pcyt2, Ptpmt1, LOC100750926, Pip5k1a, Pip5k1c, Pi4kb, Pi4k2a, Pi4ka, Pla2g4c, Pla2g4d, Pla2g4e, Pla2g4f, Pla2g6, Pnpla1, LOC100768312, Pla2g4b, Pla2g5, Pla2g12a, Pla2g2f, Pla2g2d, Pla2g10, Pla2g2e, Pla2g2a, Pla2g3, Pisd, Ptdss1, LOC100763873, Ptdss2, Akr1a1, Agk, Agpat5, Gpat2, Agpat4, Abhd5, Mboat2, Gpat3, Agpat2, Agpat1, Agpat3, Lclat1, Ctsa, Glb1, Galns, Neu1, Psap, Gm2a, Gla, Gde1, Gdpd2, Hexa, LOC100756951, LOC100756663, LOC100766960, Plpp3, Plpp1, Plpp2, Plpp5, Plpp7, Mboat1, Mboat7, Ddhd1, Pla1a, LOC100761323, Sgpl1, Gpam, Gpat4, LOC100751774, Alpl, LOC100751196, LOC113833527, LOC100750903, Cdipt, Cds1, Cds2, Chpt1, Pcyt1a, Pcyt1b, Chkb, Chka, Etnk2, Etnk1

Subsystem: GLYCEROPHOSPHOLIPID METABOLISM